One subsystem of AGORA2 Escherichia coli P0299917 2, a genome-scale metabolic model of Escherichia coli P0299917 2, version 2.01: 7 reactions and 9 genes.

reaction | equation | compartment | EC | gene rule | PMID
Arogenate dehydrogenase (NAD+) | L-Arogenate + NAD+ <=> CO2 + NADH + L-tyrosine | cytosol | 1.3.1.43 | 1116048.3.2929_10_23.peg | -
2-iminoacetate synthase | S-Adenosyl-L-methionine + NADPH + L-tyrosine <=> 5-Deoxyadenosine + H+ + Iminoglycine + L-methionine + NADP+ + p-Cresol | cytosol | - | 1116048.3.4474.peg | -
Tyrosine Transaminase | 2-Oxoglutarate + L-tyrosine <=> 3-(4-hydroxyphenyl)pyruvate + L-glutamate | cytosol | 2.6.1.1, 2.6.1.5, 2.6.1.57, 2.6.1.9 | 1116048.3.1118_21.peg or 1116048.3.2380_20.peg or 1116048.3.4546_16.peg or 1116048.3.4925_21.peg | -
4-Hydroxyphenylpyruvate:Oxygen Oxidoreductase | 3-(4-hydroxyphenyl)pyruvate + O2 => CO2 + homogentisate | cytosol | 1.13.11.27 | ECP02999172_RS23895 | -
prephenate dehydrogenase | NAD+ + Prephenate => 3-(4-hydroxyphenyl)pyruvate + CO2 + NADH | cytosol | 1.3.1.12 | 1116048.3.2929_10_23.peg | -
PrephenateNADP+ oxidoreductase(decarboxylating) | NADP+ + Prephenate => 3-(4-hydroxyphenyl)pyruvate + CO2 + NADPH | cytosol | 1.3.1.13 | ECP02999172_RS14985 | -
Tyramine:Oxygen Oxidoreductase (Deaminating) (Flavin-Containing) (Cytosol) | H2O + O2 + Tyramine => (4-hydroxyphenyl)acetaldehyde + Hydrogen peroxide + Ammonium | cytosol | 1.4.3.21, 1.4.3.4, 1.4.9.2, 1.4.99.4 | ECP02999172_RS08535 | -

Genes: 1116048.3.4474.peg, ECP02999172_RS23895, 1116048.3.2929_10_23.peg, ECP02999172_RS14985, ECP02999172_RS08535, 1116048.3.1118_21.peg, 1116048.3.2380_20.peg, 1116048.3.4546_16.peg, 1116048.3.4925_21.peg

Subsystem: Tyrosine metabolism